Organism: Saccharomyces cerevisiae S288C
Source: YMDB

Proteins:
Probable 1-acyl-sn-glycerol-3-phosphate acyltransferase (SLC1, YDL052C, P33333); Glycerol-3-phosphate O-acyltransferase 1 (GPT1, YBL011W, P32784); Glycerol-3-phosphate O-acyltransferase 2 (GPT2, YKR067W, P36148); Lysophospholipid acyltransferase (ALE1, YOR175C, Q08548); CDP-diacylglycerol--glycerol-3-phosphate 3-phosphatidyltransferase (PGS1, YCL004W, P25578); Phosphatidate cytidylyltransferase (CDS1, YBR029C, P38221); Cardiolipin synthase (CRD1, YDL142C, Q07560); Lipase 5 (TGL5, YOR081C, Q12043); Lipase 4 (TGL4, YKR089C, P36165); Phosphatidylglycerophosphatase GEP4, mitochondrial (GEP4, YHR100C, P38812); Taz1p (N1NWI7); Cld1p (N1P9W4); Mitochondrial distribution and morphology protein 35 (MDM35, YKL053C-A, O60200); Mitochondrial distribution and morphology protein 10 (MDM10, YAL010C, P18409); Maintenance of mitochondrial morphology protein 1 (MMM1, YLL006W, P41800); Mitochondrial distribution and morphology protein 34 (MDM34, YGL219C, P53083); Phosphatidate cytidylyltransferase, mitochondrial (TAM41, YGR046W, P53230); Protein UPS1, mitochondrial (UPS1, YLR193C, Q05776); Lysophosphatidic acid:oleoyl-CoA acyltransferase 1 (LOA1, YPR139C, Q06508); Mitochondrial distribution and morphology protein 12 (MDM12, YOL009C, Q92328)

Metabolites:
Coenzyme A; Glycerol 3-phosphate; Pyrophosphate; LPA(16:0/0:0); Cytidine triphosphate; Palmityl-CoA; Dihydroxyacetone phosphate; Cytidine monophosphate; NADPH; NADP; hexadec-2-enoyl-CoA; palmitoyl-CoA; hydron; water; phosphate; PA(16:0/16:1(9Z)); CL(10:0/18:1(11Z)/18:1(9Z)/22:1(9Z)); 1-MLCL(0:0/16:0/16:0/16:0); 2-MLCL(16:0/16:0/16:0/0:0); CDP-DG(10:0/18:1(11Z)); CDP-DG(18:1(9Z)/22:1(9Z)); PA(10:0/18:1(11Z)); PGP(16:0/16:0); PG(16:0/16:0); Glycerone phosphate

Reactions of these enzymes among the pathway's metabolites:
1. PA(10:0/18:1(11Z)) + Hydrogen Ion + Cytidine triphosphate => Pyrophosphate + CDP-DG(10:0/18:1(11Z)); enzyme: Phosphatidate cytidylyltransferase (CDS1), Phosphatidate cytidylyltransferase, mitochondrial (TAM41)
2. CDP-DG(10:0/18:1(11Z)) + Glycerol 3-phosphate => PGP(16:0/16:0) + Hydrogen Ion + Cytidine monophosphate; enzyme: CDP-diacylglycerol--glycerol-3-phosphate 3-phosphatidyltransferase (PGS1)
3. PGP(16:0/16:0) + water => phosphate + PG(16:0/16:0); enzyme: Phosphatidylglycerophosphatase GEP4, mitochondrial (GEP4)
4. PG(16:0/16:0) + CDP-DG(18:1(9Z)/22:1(9Z)) => Cytidine monophosphate + Hydrogen Ion + CL(10:0/18:1(11Z)/18:1(9Z)/22:1(9Z)); enzyme: Cardiolipin synthase (CRD1)
5. CL(10:0/18:1(11Z)/18:1(9Z)/22:1(9Z)) => 1-MLCL(0:0/16:0/16:0/16:0); enzyme: Cld1p (N1P9W4)
6. 2-MLCL(16:0/16:0/16:0/0:0) => CL(10:0/18:1(11Z)/18:1(9Z)/22:1(9Z)); enzyme: Taz1p (N1NWI7)

Pathway: Cardiolipin Biosynthesis CL(10:0/18:1(11Z)/18:1(9Z)/22:1(9Z)) (PW005711)